Cardiolipin Biosynthesis CL(a-13:0/i-19:0/i-12:0/18:2(9Z,11Z)) (SMP0047621, PW048527)

Organism: Homo sapiens
Category: Disease

Reactions and transport
1. NADH + Dihydroxyacetone phosphate + Hydrogen Ion => NAD + Glycerol 3-phosphate; enzyme: Glycerol-3-phosphate dehydrogenase [NAD(+)], cytoplasmic (GPD1)
2. Anteisotridecanoyl-CoA + Glycerol 3-phosphate => Coenzyme A + LPA(a-13:0/0:0); enzyme: Glycerol-3-phosphate acyltransferase 1, mitochondrial (GPAM)
3. LPA(a-13:0/0:0) + Isononadecanoyl-CoA => Coenzyme A + PA(a-13:0/i-19:0); enzyme: 1-acyl-sn-glycerol-3-phosphate acyltransferase epsilon (AGPAT5)
4. Cytidine triphosphate + PA(a-13:0/i-19:0) => CDP-DG(a-13:0/i-19:0) + Pyrophosphate; enzyme: Phosphatidate cytidylyltransferase 2 (CDS2); EC 2.7.7.41
5. CDP-DG(a-13:0/i-19:0) + Glycerol 3-phosphate => Cytidine monophosphate + PGP(a-13:0/i-19:0); enzyme: CDP-diacylglycerol--glycerol-3-phosphate 3-phosphatidyltransferase, mitochondrial (PGS1); EC 2.7.8.5
6. Water + PGP(a-13:0/i-19:0) => PG(a-13:0/i-19:0) + Phosphate; enzyme: Phosphatidylglycerophosphatase and protein-tyrosine phosphatase 1 (PTPMT1)
7. PG(a-13:0/i-19:0) + CDP-DG(i-12:0/18:2(9Z,11Z)) => Cytidine monophosphate + CL(a-13:0/i-19:0/i-12:0/18:2(9Z,11Z)); enzyme: Cardiolipin synthase (CRLS1)

Linked pathways
Glycolysis via Dihydroxyacetone phosphate

Proteins
Phosphatidate cytidylyltransferase 2 (CDS2, O95674); Cardiolipin synthase (CRLS1, Q9UJA2); CDP-diacylglycerol--glycerol-3-phosphate 3-phosphatidyltransferase, mitochondrial (PGS1, Q32NB8); Glycerol-3-phosphate acyltransferase 1, mitochondrial (GPAM, Q9HCL2); Glycerol-3-phosphate dehydrogenase [NAD(+)], cytoplasmic (GPD1, P21695); Phosphatidylglycerophosphatase and protein-tyrosine phosphatase 1 (PTPMT1, Q8WUK0); 1-acyl-sn-glycerol-3-phosphate acyltransferase epsilon (AGPAT5, Q9NUQ2)

Metabolites
Anteisotridecanoyl-CoA; CDP-DG(a-13:0/i-19:0); CDP-DG(i-12:0/18:2(9Z,11Z)); CL(a-13:0/i-19:0/i-12:0/18:2(9Z,11Z)); Coenzyme A; Cytidine monophosphate; Cytidine triphosphate; Dihydroxyacetone phosphate; Glycerol 3-phosphate; Hydrogen Ion; Isononadecanoyl-CoA; LPA(a-13:0/0:0); NAD; NADH; PA(a-13:0/i-19:0); PG(a-13:0/i-19:0); PGP(a-13:0/i-19:0); Phosphate; Pyrophosphate; Water

Summary
Cardiolipin (CL) is an important component of the inner mitochondrial membrane where it constitutes about 20% of the total lipid composition. It is essential for the optimal function of numerous enzymes that are involved in mitochondrial energy metabolism. (Wikipedia) Cardiolipin biosynthesis occurs mainly in the mitochondria, but there also exists an alternative synthesis route for CDP-diacylglycerol that takes place in the endoplasmic reticulum. This second route may supplement this pathway. All membrane-localized enzymes are coloured dark green in the image. First, dihydroxyacetone phosphate (or glycerone phosphate) from glycolysis is used by the cytosolic enzyme glycerol-3-phosphate dehydrogenase [NAD(+)] to synthesize sn-glycerol 3-phosphate. Second, the mitochondrial outer membrane enzyme glycerol-3-phosphate acyltransferase esterifies an acyl-group to the sn-1 position of sn-glycerol 3-phosphate to form 1-acyl-sn-glycerol 3-phosphate (lysophosphatidic acid or LPA). Third, the enzyme 1-acyl-sn-glycerol-3-phosphate acyltransferase converts LPA into phosphatidic acid (PA or 1,2-diacyl-sn-glycerol 3-phosphate) by esterifying an acyl-group to the sn-2 position of the glycerol backbone. PA is then transferred to the inner mitochondrial membrane to continue cardiolipin synthesis. Fourth, magnesium-dependent phosphatidate cytidylyltransferase catalyzes the conversion of PA into CDP-diacylglycerol. Fifth, CDP-diacylglycerol--glycerol-3-phosphate 3-phosphatidyltransferase synthesizes phosphatidylglycerophosphate (PGP). Sixth, phosphatidylglycerophosphatase and protein-tyrosine phosphatase dephosphorylates PGP to form phosphatidylglycerol (PG). Last, cardiolipin synthase catalyzes the synthesis of cardiolipin by transferring a phosphatidyl group from a second CDP-diacylglycerol to PG. It requires a divalent metal cation cofactor. Newly synthesized cardiolipins undergo remodeling, a process carried out by the enzyme tafazzin. A mutated tafazzin gene disrupts this post-synthetic remodeling and causes Barth syndrome (BTHS), an X-linked human disease (PMID: 16973164). BTHS patients seem to lack acyl specificity and consequently, many potential cardiolipin species can exist (PMID: 16226238).

References
PMID 16678169, PMID 21173190, PMID 22409430, PMID 18238778, PMID 16460752, PMID 24549054, PMID 7772607, PMID 14702039, PMID 17974005